# Phosphatidylcholine Biosynthesis PC(18:4(6Z,9Z,12Z,15Z)/22:0) (SMP0014554, PW015425)

Organism: Homo sapiens
Category: Metabolite Pathway / Metabolic

## Summary
Phosphatidylcholines (PC) are a class of phospholipids that incorporate a phosphocholine headgroup into a diacylglycerol backbone. They are the most abundant phospholipid in eukaryotic cell membranes and has both structural and signalling roles. In eukaryotes, there exist two phosphatidylcholine biosynthesis pathways: the Kennedy pathway and the methylation pathway. The Kennedy pathway begins with the direct phosphorylation of free choline into phosphocholine followed by conversion into CDP-choline and subsequently phosphatidylcholine. It is the major synthesis route in animals. The methylation pathway involves the 3 successive methylations of phosphatidylethanolamine to form phosphatidylcholine. The first reaction of the Kennedy pathway involves the cytosol-localized enzyme choline/ethanolamine kinase catalyzing the conversion of choline into phosphocholine. Second, choline-phosphate cytidylyltransferase, localized to the endoplasmic reticulum membrane, catalyzes the conversion of phosphocholine to CDP-choline. Last, choline/ethanolaminephosphotransferase catalyzes phosphatidylcholine biosynthesis from CDP-choline. It requires either magnesium or manganese ions as cofactors. A parallel Kennedy pathway forms phosphatidylethanolamine from ethanolamine - the only difference being a different enzyme, ethanolamine-phosphate cytidylyltransferase, catalyzing the second step. Phosphatidylethanolamine is also synthesized from phosphatidylserine in the mitochondrial membrane by phosphatidylserine decarboxylase. Phosphatidylethanolamine funnels into the methylation pathway in which phosphatidylethanolamine N-methyltransferase (PEMT) then catalyzes three sequential N-methylation steps to convert phosphatidylethanolamine to phosphatidylcholine. PEMT uses S-adenosyl-L-methionine as a methyl donor.

## Proteins
Phosphatidylethanolamine N-methyltransferase (PEMT, Q9UBM1); Phosphatidylserine decarboxylase proenzyme (PISD, Q9UG56); Ethanolamine-phosphate cytidylyltransferase (PCYT2, Q99447); Choline/ethanolaminephosphotransferase 1 (CEPT1, Q9Y6K0); Choline kinase alpha (CHKA, P35790); Choline-phosphate cytidylyltransferase A (PCYT1A, P49585)

## Metabolites
Adenosine diphosphate; Adenosine triphosphate; CDP-Choline; CDP-Ethanolamine; Carbon dioxide; Choline; Cytidine monophosphate; Cytidine triphosphate; DG(18:4(6Z,9Z,12Z,15Z)/22:0/0:0); Ethanolamine; Hydrogen Ion; O-Phosphoethanolamine; PC(18:4(6Z,9Z,12Z,15Z)/22:0); PE(18:4(6Z,9Z,12Z,15Z)/22:0); PE-NMe(18:4(6Z,9Z,12Z,15Z)/22:0); PE-NMe2(18:4(6Z,9Z,12Z,15Z)/22:0); PS(18:4(6Z,9Z,12Z,15Z)/22:0); Phosphorylcholine; Pyrophosphate; S-Adenosylhomocysteine; S-Adenosylmethionine

## Steps
1. Ethanolamine + Adenosine triphosphate => Adenosine diphosphate + Hydrogen Ion + O-Phosphoethanolamine; catalysed by Choline kinase alpha (CHKA); EC 2.7.1.82
2. Cytidine triphosphate + O-Phosphoethanolamine => CDP-Ethanolamine + Pyrophosphate; catalysed by Ethanolamine-phosphate cytidylyltransferase (PCYT2); EC 2.7.7.14
3. DG(18:4(6Z,9Z,12Z,15Z)/22:0/0:0) + CDP-Ethanolamine => Cytidine monophosphate + PE(18:4(6Z,9Z,12Z,15Z)/22:0); catalysed by Choline/ethanolaminephosphotransferase 1 (CEPT1)
4. PE(18:4(6Z,9Z,12Z,15Z)/22:0) + S-Adenosylmethionine => PE-NMe(18:4(6Z,9Z,12Z,15Z)/22:0) + S-Adenosylhomocysteine; catalysed by Phosphatidylethanolamine N-methyltransferase (PEMT)
5. PE-NMe(18:4(6Z,9Z,12Z,15Z)/22:0) + S-Adenosylmethionine => S-Adenosylhomocysteine + PE-NMe2(18:4(6Z,9Z,12Z,15Z)/22:0); catalysed by Phosphatidylethanolamine N-methyltransferase (PEMT); EC 2.1.1.71
6. PE-NMe2(18:4(6Z,9Z,12Z,15Z)/22:0) + S-Adenosylmethionine => S-Adenosylhomocysteine + PC(18:4(6Z,9Z,12Z,15Z)/22:0); catalysed by Phosphatidylethanolamine N-methyltransferase (PEMT); EC 2.1.1.71
7. Choline + Adenosine triphosphate => Adenosine diphosphate + Phosphorylcholine; catalysed by Choline kinase alpha (CHKA)
8. Cytidine triphosphate + Phosphorylcholine => CDP-Choline + Pyrophosphate; catalysed by Choline-phosphate cytidylyltransferase A (PCYT1A); EC 2.7.7.15
9. DG(18:4(6Z,9Z,12Z,15Z)/22:0/0:0) + CDP-Choline => Cytidine monophosphate + PC(18:4(6Z,9Z,12Z,15Z)/22:0) + Hydrogen Ion; catalysed by Choline/ethanolaminephosphotransferase 1 (CEPT1)
10. PS(18:4(6Z,9Z,12Z,15Z)/22:0) => Carbon dioxide + PE(18:4(6Z,9Z,12Z,15Z)/22:0); catalysed by Phosphatidylserine decarboxylase proenzyme (PISD)

## References
PMID 19915674, PMID 22791820, PMID 10893425, PMID 24387990, PMID 24387991, PMID 7918629, PMID 9083101, PMID 14702039